AGORA2 Parabacteroides merdae CL03T12C32: Caffeine metabolism
Organism: Parabacteroides merdae CL03T12C32
5 reactions and 2 genes.
Reactions are grouped by the subsystem they have in other AGORA2 strains.

1. 1,7-dimethylxanthine:oxygen oxidoreductase
   Water + O2 + Paraxanthine => 1,7-Dimethyluric acid + Hydrogen peroxide  (cytoplasm)
   Genes: WP_005646744.1

2. 1-methylxanthine:oxygen oxidoreductase
   1-Methylxanthine + Water + O2 => 1-Methyluric acid + Hydrogen peroxide  (cytoplasm)
   Genes: WP_005646744.1

3. 3,7-dimethylxanthine:oxygen oxidoreductase
   3,7-Dimethylxanthine + Water + O2 => 3,7-Dimethyluric acid + Hydrogen peroxide  (cytoplasm)
   Genes: WP_005646744.1

4. Caffeate carboxy-lyase
   trans-caffeate + proton <=> 3,4-Dihydroxystyrene + Carbon dioxide  (cytoplasm)
   Genes: WP_005643729.1

5. 7-methylxanthine:oxygen oxidoreductase
   7-Methylxanthine + Water + O2 => 7-Methyluric acid + Hydrogen peroxide  (cytoplasm)
   Genes: WP_005646744.1